Pathway: Biosynthesis of secondary metabolites - Bradyrhizobium diazoefficiens USDA 110 (part 3 of 3)
KEGG pathway bja01110
Organism: Bradyrhizobium diazoefficiens USDA 110 (Prokaryotes > Bacteria > Alphaproteobacteria > Bradyrhizobium)
Genes are placed on KEGG's reference pathway by orthology. The organism may not use every step.

Further reactions
- L-Ornithine <=> L-Glutamate 5-semialdehyde. L-Ornithine + 2-Oxoglutarate <=> L-Glutamate 5-semialdehyde + L-Glutamate (R00667, EC 2.6.1.13). Catalysed by ornithine--oxo-acid transaminase: rocD (bll2855), blr3010.
- L-Glutamate 5-semialdehyde <=> L-Glutamyl 5-phosphate. L-Glutamate 5-semialdehyde + Orthophosphate + NADP+ <=> L-Glutamyl 5-phosphate + NADPH + H+ (R03313, EC 1.2.1.41). Catalysed by glutamate-5-semialdehyde dehydrogenase: proA (blr0429).
- N-Acetyl-L-glutamate 5-semialdehyde <=> N-Acetyl-L-glutamate 5-phosphate. N-Acetyl-L-glutamate 5-semialdehyde + Orthophosphate + NADP+ <=> N-Acetyl-L-glutamate 5-phosphate + NADPH + H+ (R03443, EC 1.2.1.38). Catalysed by N-acetyl-gamma-glutamyl-phosphate reductase: blr4358.
- L-Ornithine <=> Putrescine. L-Ornithine <=> Putrescine + CO2 (R00670, EC 4.1.1.17). Catalysed by ornithine decarboxylase: bll3177, speF (blr7759).
- sn-Glycerol 3-phosphate <=> Glycerone phosphate. sn-Glycerol 3-phosphate + NAD+ <=> Glycerone phosphate + NADH + H+ (R00842, EC 1.1.1.94). Catalysed by glycerol-3-phosphate dehydrogenase (NAD(P)+): gpsA (blr0568).
- sn-Glycerol 3-phosphate <=> Glycerone phosphate. sn-Glycerol 3-phosphate + NADP+ <=> Glycerone phosphate + NADPH + H+ (R00844, EC 1.1.1.94). Catalysed by glycerol-3-phosphate dehydrogenase (NAD(P)+): gpsA.
- sn-Glycerol 3-phosphate <=> Glycerone phosphate. sn-Glycerol 3-phosphate + FAD <=> Glycerone phosphate + FADH2 (R00848, EC 1.1.5.3). Catalysed by glycerol-3-phosphate dehydrogenase: glpD (bll7106), glpD (blr2436).
- sn-Glycerol 3-phosphate <=> 1-Acyl-sn-glycerol 3-phosphate. Acyl phosphate + sn-Glycerol 3-phosphate <=> 1-Acyl-sn-glycerol 3-phosphate + Orthophosphate (R12241, EC 2.3.1.275). Catalysed by acyl phosphate:glycerol-3-phosphate acyltransferase: blr5101.
- D-Ribulose 5-phosphate <=> D-Xylulose 5-phosphate (R01529, EC 5.1.3.1). Catalysed by ribulose-phosphate 3-epimerase: blr2588, rpe (blr5680).
- 2-Polyprenyl-6-methoxyphenol <=> 2-Polyprenyl-6-methoxy-1,4-benzoquinone. 2-Polyprenyl-6-methoxyphenol + Oxygen <=> 2-Polyprenyl-6-methoxy-1,4-benzoquinone + H2O (R08773, EC 1.14.13.-). Catalysed by 2-octaprenyl-6-methoxyphenol hydroxylase: bll0603, blr4586.
- 2-Polyprenyl-6-methoxy-1,4-benzoquinone <=> 2-Polyprenyl-3-methyl-6-methoxy-1,4-benzoquinone. 2-Polyprenyl-6-methoxy-1,4-benzoquinone + S-Adenosyl-L-methionine <=> 2-Polyprenyl-3-methyl-6-methoxy-1,4-benzoquinone + S-Adenosyl-L-homocysteine (R08774). Catalysed by demethylmenaquinone methyltransferase / 2-methoxy-6-polyprenyl-1,4-benzoquinol methylase: ubiE.
- D-Fructose 6-phosphate <=> D-Fructose 1,6-bisphosphate. ATP + D-Fructose 6-phosphate <=> ADP + D-Fructose 1,6-bisphosphate (R00756, EC 2.7.1.11). Catalysed by 6-phosphofructokinase 2: blr4659; ATP-dependent phosphofructokinase / diphosphate-dependent phosphofructokinase: bll2850.
- D-Fructose 1,6-bisphosphate <=> Glycerone phosphate + D-Glyceraldehyde 3-phosphate (R01068, EC 4.1.2.13). Catalysed by fructose 1,6-bisphosphate aldolase/phosphatase: bll2851; fructose-bisphosphate aldolase, class I: bll1520; fructose-bisphosphate aldolase, class II: bll1521, cbbA (blr2584).
- D-Glyceraldehyde 3-phosphate <=> Glycerone phosphate (R01015, EC 5.3.1.1). Catalysed by triosephosphate isomerase (TIM): tpiA (bll4807).
- D-Glyceraldehyde 3-phosphate <=> 3-Phospho-D-glyceroyl phosphate. D-Glyceraldehyde 3-phosphate + Orthophosphate + NAD+ <=> 3-Phospho-D-glyceroyl phosphate + NADH + H+ (R01061, EC 1.2.1.12). Catalysed by glyceraldehyde 3-phosphate dehydrogenase (phosphorylating): gapA (bll1523).
- D-Glyceraldehyde 3-phosphate + D-Fructose 6-phosphate <=> D-Erythrose 4-phosphate + D-Xylulose 5-phosphate. D-Fructose 6-phosphate + D-Glyceraldehyde 3-phosphate <=> D-Erythrose 4-phosphate + D-Xylulose 5-phosphate (R01067, EC 2.2.1.1). Catalysed by transketolase: tktA (bll1524), blr2168, blr2169, cbbT (blr2583), tktB (blr5426), blr5427.
- D-Glyceraldehyde 3-phosphate + Sedoheptulose 7-phosphate <=> D-Xylulose 5-phosphate + D-Ribose 5-phosphate. Sedoheptulose 7-phosphate + D-Glyceraldehyde 3-phosphate <=> D-Ribose 5-phosphate + D-Xylulose 5-phosphate (R01641, EC 2.2.1.1). Catalysed by transketolase: tktA, blr2168, blr2169, cbbT, tktB, blr5427.
- D-Ribose 5-phosphate <=> 5-Phospho-alpha-D-ribose 1-diphosphate. ATP + D-Ribose 5-phosphate <=> AMP + 5-Phospho-alpha-D-ribose 1-diphosphate (R01049, EC 2.7.6.1). Catalysed by ribose-phosphate pyrophosphokinase: bll3116, prsA (blr7448).
- D-Ribose 5-phosphate <=> D-Ribulose 5-phosphate (R01056, EC 5.3.1.6). Catalysed by ribose 5-phosphate isomerase A: rpiA (blr3755).
- D-Glyceraldehyde 3-phosphate + Sedoheptulose 7-phosphate <=> D-Erythrose 4-phosphate + D-Fructose 6-phosphate. Sedoheptulose 7-phosphate + D-Glyceraldehyde 3-phosphate <=> D-Erythrose 4-phosphate + D-Fructose 6-phosphate (R08575, EC 2.2.1.2). Catalysed by transaldolase / glucose-6-phosphate isomerase: blr6758.
- D-Fructose 6-phosphate <=> D-Fructose 1,6-bisphosphate. D-Fructose 1,6-bisphosphate + H2O <=> D-Fructose 6-phosphate + Orthophosphate (R00762, EC 3.1.3.11). Catalysed by fructose 1,6-bisphosphate aldolase/phosphatase: bll2851; fructose-1,6-bisphosphatase I: cbbF (blr2581); fructose-1,6-bisphosphatase II / sedoheptulose-1,7-bisphosphatase: blr4363.
- D-Fructose 6-phosphate <=> D-Fructose 1,6-bisphosphate. Diphosphate + D-Fructose 6-phosphate <=> Orthophosphate + D-Fructose 1,6-bisphosphate (R00764, EC 2.7.1.90). Catalysed by ATP-dependent phosphofructokinase / diphosphate-dependent phosphofructokinase: bll2850.
- L-2-Aminoadipate <=> 2-Oxoadipate. L-2-Aminoadipate + 2-Oxoglutarate <=> 2-Oxoadipate + L-Glutamate (R01939, EC 2.6.1.39). Catalysed by 2-aminoadipate transaminase: bll2612, blr2136.
- 2-Oxoadipate <=> Glutaryl-CoA. 2-Oxoadipate + CoA + NAD+ <=> Glutaryl-CoA + CO2 + NADH + H+ (R01933, EC 1.2.1.-). Catalysed by dihydrolipoyl dehydrogenase: lpdA, bll4778, lpd; 2-oxoglutarate dehydrogenase E2 component (dihydrolipoamide succinyltransferase): sucB.
- Glutaryl-CoA <=> Crotonoyl-CoA. Glutaryl-CoA + Electron-transferring flavoprotein <=> Crotonoyl-CoA + Reduced electron-transferring flavoprotein + CO2 (R02488, EC 1.3.8.6). Catalysed by glutaryl-CoA dehydrogenase: gcdH (blr2616).
- Indole <=> L-Tryptophan. L-Serine + Indole <=> L-Tryptophan + H2O (R00674, EC 4.2.1.20). Catalysed by tryptophan synthase alpha chain: trpA; tryptophan synthase beta chain: trpB.
- L-Arginine <=> Urea + L-Ornithine. L-Arginine + H2O <=> L-Ornithine + Urea (R00551, EC 3.5.3.1). Catalysed by arginase: bll6122.
- Urea-1-carboxylate <=> CO2. Urea-1-carboxylate + H2O <=> 2 CO2 + 2 Ammonia (R00005, EC 3.5.1.54). Catalysed by allophanate hydrolase: bll1044, bll5806.
- L-Arginine <=> L-Citrulline. L-Arginine + H2O <=> L-Citrulline + Ammonia (R00552, EC 3.5.3.6). Catalysed by arginine deiminase: bll7310.
- Propanoyl-CoA <=> (S)-Methylmalonyl-CoA. ATP + Propanoyl-CoA + HCO3- <=> ADP + Orthophosphate + (S)-Methylmalonyl-CoA (R01859, EC 6.4.1.3). Catalysed by propionyl-CoA carboxylase alpha subunit: pccA (bll5267); propionyl-CoA carboxylase beta subunit: bll5356.
- Prephenate <=> 3-(4-Hydroxyphenyl)pyruvate. Prephenate + NAD+ <=> 3-(4-Hydroxyphenyl)pyruvate + CO2 + NADH + H+ (R01728, EC 1.3.1.12). Catalysed by cyclohexadieny/prephenate dehydrogenase: tyrC.
- Isocitrate <=> Oxalosuccinate. Isocitrate + NADP+ <=> Oxalosuccinate + NADPH + H+ (R01899, EC 1.1.1.42). Catalysed by isocitrate dehydrogenase: icdA (blr5747).
- Oxalosuccinate <=> 2-Oxoglutarate. Oxalosuccinate <=> 2-Oxoglutarate + CO2 (R00268, EC 1.1.1.42). Catalysed by isocitrate dehydrogenase: icdA.
- (S)-Malate <=> Oxaloacetate. (S)-Malate + Quinone <=> Oxaloacetate + Hydroquinone (R00361, EC 1.1.5.4). Catalysed by malate dehydrogenase (quinone): mqo (bll0284).
- (S)-Malate <=> Fumarate. (S)-Malate <=> Fumarate + H2O (R01082, EC 4.2.1.2). Catalysed by fumarate hydratase, class I: bll5796; fumarate hydratase, class II: fumC (bll0286), fumC (blr6519).
- D-Glucose 1-phosphate <=> alpha-D-Glucose 6-phosphate (R00959, EC 5.4.2.2). Catalysed by phosphoglucomutase: celB (blr2389); phosphomannomutase / phosphoglucomutase: bll8126, blr8272.
- alpha-D-Glucose 6-phosphate <=> beta-D-Glucose 6-phosphate (R02739, EC 5.3.1.9). Catalysed by transaldolase / glucose-6-phosphate isomerase: blr6758.
- beta-D-Glucose 6-phosphate <=> D-Glucono-1,5-lactone 6-phosphate. beta-D-Glucose 6-phosphate + NADP+ <=> D-Glucono-1,5-lactone 6-phosphate + NADPH + H+ (R02736, EC 1.1.1.363, 1.1.1.49). Catalysed by glucose-6-phosphate 1-dehydrogenase: zwf (blr6760).
- D-Glucono-1,5-lactone 6-phosphate <=> 6-Phospho-D-gluconate. D-Glucono-1,5-lactone 6-phosphate + H2O <=> 6-Phospho-D-gluconate (R02035, EC 3.1.1.31). Catalysed by 6-phosphogluconolactonase: blr6761; 6-phosphogluconolactonase: blr0368.
- 6-Phospho-D-gluconate <=> D-Ribulose 5-phosphate. 6-Phospho-D-gluconate + NADP+ <=> D-Ribulose 5-phosphate + CO2 + NADPH + H+ (R01528, EC 1.1.1.44). Catalysed by 6-phosphogluconate dehydrogenase: blr6759.
- 6-Phospho-D-gluconate <=> D-Ribulose 5-phosphate. 6-Phospho-D-gluconate + NAD+ <=> D-Ribulose 5-phosphate + CO2 + NADH + H+ (R10221, EC 1.1.1.343). Catalysed by 6-phosphogluconate dehydrogenase: blr6759.
- beta-D-Glucose 6-phosphate <=> D-Glucono-1,5-lactone 6-phosphate. beta-D-Glucose 6-phosphate + NAD+ <=> D-Glucono-1,5-lactone 6-phosphate + NADH + H+ (R10907, EC 1.1.1.363). Catalysed by glucose-6-phosphate 1-dehydrogenase: zwf.
- alpha-D-Glucose 6-phosphate <=> beta-D-Fructose 6-phosphate (R02740, EC 5.3.1.9). Catalysed by transaldolase / glucose-6-phosphate isomerase: blr6758.
- alpha-D-Glucose 6-phosphate <=> D-Fructose 6-phosphate (R13199, EC 5.3.1.9). Catalysed by transaldolase / glucose-6-phosphate isomerase: blr6758.
- D-Glucose 1-phosphate <=> D-Glucose 6-phosphate (R08639, EC 5.4.2.2). Catalysed by phosphoglucomutase: celB; phosphomannomutase / phosphoglucomutase: bll8126, blr8272.
- D-Glucose 6-phosphate <=> D-Glucose. ATP + D-Glucose <=> ADP + D-Glucose 6-phosphate (R00299, EC 2.7.1.2). Catalysed by glucokinase: blr4550, glk (blr4658).
- D-Glucono-1,5-lactone <=> D-Gluconic acid. D-Glucono-1,5-lactone + H2O <=> D-Gluconic acid (R01519, EC 3.1.1.17). Catalysed by gluconolactonase: bll2172, bll2817, bll2956, bll3369, bll6697, blr2277, blr6437.
- D-Gluconic acid <=> 6-Phospho-D-gluconate. ATP + D-Gluconic acid <=> ADP + 6-Phospho-D-gluconate (R01737, EC 2.7.1.12). Catalysed by gluconokinase: blr6762.
- D-Glucose 6-phosphate <=> D-Fructose 6-phosphate (R00771, EC 5.3.1.9). Catalysed by transaldolase / glucose-6-phosphate isomerase: blr6758.
- 1D-myo-Inositol 3-phosphate <=> myo-Inositol. 1D-myo-Inositol 3-phosphate + H2O <=> myo-Inositol + Orthophosphate (R01187, EC 3.1.3.25). Catalysed by myo-inositol-1(or 4)-monophosphatase: suhB (bll1517), bll7518.
- Starch <=> D-Glucose 1-phosphate. Starch + Orthophosphate <=> Amylose + D-Glucose 1-phosphate (R02111, EC 2.4.1.1). Catalysed by glycogen phosphorylase: glgP (blr8139); 4-alpha-glucanotransferase: bll6765.
- Starch <=> Maltose + Dextrin. Starch <=> Dextrin + Maltose (R02112, EC 3.2.1.1). Catalysed by maltose alpha-D-glucosyltransferase / alpha-amylase: bll0902, blr6767.
- Maltodextrin <=> Maltose. Maltodextrin + H2O <=> Maltose (R11262, EC 3.2.1.1). Catalysed by maltose alpha-D-glucosyltransferase / alpha-amylase: bll0902, blr6767.
- L-Homoserine <=> O-Succinyl-L-homoserine. Succinyl-CoA + L-Homoserine <=> CoA + O-Succinyl-L-homoserine (R01777, EC 2.3.1.46). Catalysed by homoserine O-acetyltransferase/O-succinyltransferase: bll7862, metX (blr1399), blr6677; homoserine O-succinyltransferase/O-acetyltransferase: bll0244.
- Succinate <=> Succinyl-CoA. ATP + Succinate + CoA <=> ADP + Orthophosphate + Succinyl-CoA (R00405, EC 6.2.1.5). Catalysed by succinyl-CoA synthetase alpha subunit: sucD (bll0453); succinyl-CoA synthetase beta subunit: sucC (bll0455).
- Succinate <=> Fumarate. Quinone + Succinate <=> Hydroquinone + Fumarate (R02164, EC 1.3.5.1). Catalysed by succinate dehydrogenase flavoprotein subunit: sdhA (blr0514); succinate dehydrogenase iron-sulfur subunit: sdhB (blr0515); succinate dehydrogenase cytochrome b subunit: sdhC (blr0512); succinate dehydrogenase membrane anchor subunit: sdhD (blr0513).
- L-Threonine <=> Glycine. L-Threonine <=> Glycine + Acetaldehyde (R00751, EC 4.1.2.48). Catalysed by threonine aldolase: bll4016, blr5707.
- L-Threonine <=> 2-Oxobutanoate. L-Threonine <=> 2-Oxobutanoate + Ammonia (R00996, EC 4.3.1.19). Catalysed by threonine dehydratase: bll1413, bll4731, ilvA, bll6502.
- Penicillin <=> Penicilloic acid. Penicillin + H2O <=> Penicilloic acid (R06363, EC 3.5.2.6). Catalysed by beta-lactamase class A: bla (bll0941).
- Fe-coproporphyrin III <=> Coproporphyrin III. Fe-coproporphyrin III + 2 H+ <=> Coproporphyrin III + Fe2+ (R11329, EC 4.99.1.9). Catalysed by protoporphyrin/coproporphyrin ferrochelatase: hemH.
- Aminofructose 6-phosphate <=> Iminoerythrose 4-phosphate. Aminofructose 6-phosphate + D-Ribose 5-phosphate <=> Iminoerythrose 4-phosphate + Sedoheptulose 7-phosphate (R06590, EC 2.2.1.1). Catalysed by transketolase: tktA, blr2168, blr2169, cbbT, tktB, blr5427.
- AMP <=> ADP. ATP + AMP <=> 2 ADP (R00127, EC 2.7.4.3). Catalysed by adenylate kinase: bll5379.
- IMP <=> 1-(5'-Phosphoribosyl)-5-formamido-4-imidazolecarboxamide. IMP + H2O <=> 1-(5'-Phosphoribosyl)-5-formamido-4-imidazolecarboxamide (R01127, EC 3.5.4.10). Catalysed by phosphoribosylaminoimidazolecarboxamide formyltransferase / IMP cyclohydrolase: purH (blr0581).
- IMP <=> Xanthosine 5'-phosphate. IMP + NAD+ + H2O <=> Xanthosine 5'-phosphate + NADH + H+ (R01130, EC 1.1.1.205). Catalysed by IMP dehydrogenase: guaB (blr3972).
- Xanthosine 5'-phosphate <=> Xanthine. Xanthosine 5'-phosphate + Diphosphate <=> Xanthine + 5-Phospho-alpha-D-ribose 1-diphosphate (R02142, EC 2.4.2.22). Catalysed by xanthine phosphoribosyltransferase: gpt (bll5610).
- Xanthosine 5'-phosphate <=> Xanthosine. Xanthosine 5'-phosphate + H2O <=> Xanthosine + Orthophosphate (R02719, EC 3.1.3.5). Catalysed by 5'-nucleotidase: bll2654; 5'/3'-nucleotidase: surE (bll4746).
- L-Asparagine <=> L-Aspartate. L-Asparagine + H2O <=> L-Aspartate + Ammonia (R00485, EC 3.5.1.1). Catalysed by L-asparaginase: bll4950.
- Sulfate <=> Adenylyl sulfate. ATP + Sulfate <=> Diphosphate + Adenylyl sulfate (R00529, EC 2.7.7.4). Catalysed by bifunctional enzyme CysN/CysC: nodQ (bll1475); sulfate adenylyltransferase subunit 2: cysD (bll1476).
- L-Asparagine <=> L-Aspartate. ATP + L-Aspartate + L-Glutamine + H2O <=> AMP + Diphosphate + L-Asparagine + L-Glutamate (R00578, EC 6.3.5.4). Catalysed by asparagine synthase (glutamine-hydrolysing): bll6010, asnB (blr6298).
- N-Acetylornithine <=> L-Ornithine. N-Acetylornithine + H2O <=> Acetate + L-Ornithine (R00669, EC 3.5.1.16). Catalysed by acetylornithine deacetylase: blr4156, blr5449.
- Ethanol <=> Acetaldehyde. Ethanol + NAD+ <=> Acetaldehyde + NADH + H+ (R00754, EC 1.1.1.1). Catalysed by alcohol dehydrogenase: bll4101, blr2780, blr4874; S-(hydroxymethyl)glutathione dehydrogenase / alcohol dehydrogenase: bll7898, bll7981, adhC (blr6215); alcohol dehydrogenase, propanol-preferring: bll4101, blr2780, bll5655, blr6070.
- 5-Phosphoribosylamine <=> 5-Phospho-alpha-D-ribose 1-diphosphate. 5-Phosphoribosylamine + Diphosphate + L-Glutamate <=> L-Glutamine + 5-Phospho-alpha-D-ribose 1-diphosphate + H2O (R01072, EC 2.4.2.14). Catalysed by amidophosphoribosyltransferase: purF (bll4060).
- L-Leucine <=> 4-Methyl-2-oxopentanoate. L-Leucine + 2-Oxoglutarate <=> 4-Methyl-2-oxopentanoate + L-Glutamate (R01090, EC 2.6.1.42). Catalysed by branched-chain amino acid aminotransferase: ilvE, bll7459.
- Butanoyl-CoA <=> Crotonoyl-CoA. Butanoyl-CoA + FAD <=> FADH2 + Crotonoyl-CoA (R01175, EC 1.3.8.7). Catalysed by acyl-CoA dehydrogenase: acd (bll0958), bll2940, bll3855, bll5455, acd (bll6283), bll6363, bll6377, bll6791, blr0119, blr0120, blr0138, blr0981, blr2947, blr2989, blr3304, blr3437, blr7245, blr7270.
- Phenyllactate <=> Phenylpyruvate. Phenyllactate + NAD+ <=> Phenylpyruvate + NADH + H+ (R01370, EC 1.1.1.237). Catalysed by hydroxycarboxylate dehydrogenase B: bll2917.
- Phenyllactate <=> Phenylpyruvate. Phenyllactate + NADP+ <=> Phenylpyruvate + NADPH + H+ (R01371, EC 1.1.1.237). Catalysed by hydroxycarboxylate dehydrogenase B: bll2917.
- alpha-D-Glucose <=> beta-D-Glucose (R01602, EC 5.1.3.3). Catalysed by aldose 1-epimerase: blr3206.
- beta-D-Glucose <=> beta-D-Glucose 6-phosphate. ATP + beta-D-Glucose <=> ADP + beta-D-Glucose 6-phosphate (R01600, EC 2.7.1.2). Catalysed by glucokinase: blr4550, glk.
- Apo-[acyl-carrier protein] <=> Acyl-carrier protein. CoA + Apo-[acyl-carrier protein] <=> Adenosine 3',5'-bisphosphate + Acyl-carrier protein (R01625, EC 2.7.8.7). Catalysed by holo-[acyl-carrier protein] synthase: acpS (bll5063).
- alpha-D-Glucose <=> alpha-D-Glucose 6-phosphate. ATP + alpha-D-Glucose <=> ADP + alpha-D-Glucose 6-phosphate (R01786, EC 2.7.1.2). Catalysed by glucokinase: blr4550, glk.
- (S)-3-Hydroxybutanoyl-CoA <=> Acetoacetyl-CoA. (S)-3-Hydroxybutanoyl-CoA + NAD+ <=> Acetoacetyl-CoA + NADH + H+ (R01975, EC 1.1.1.35). Catalysed by 3-hydroxyacyl-CoA dehydrogenase / enoyl-CoA hydratase / 3-hydroxybutyryl-CoA epimerase: fadB (blr1160), blr2428.
- N-Acetylornithine <=> N-Acetyl-L-glutamate 5-semialdehyde. N-Acetylornithine + 2-Oxoglutarate <=> N-Acetyl-L-glutamate 5-semialdehyde + L-Glutamate (R02283, EC 2.6.1.11). Catalysed by acetylornithine/N-succinyldiaminopimelate aminotransferase: argD (blr1098), argD (blr4582).
- Prunasin <=> Mandelonitrile. Prunasin + H2O <=> Mandelonitrile + D-Glucose (R02558, EC 3.2.1.21). Catalysed by beta-glucosidase: bll6177, bgl, blr4657.
- Long-chain alcohol <=> Wax ester. Long-chain acyl-CoA + Long-chain alcohol <=> CoA + Wax ester (R13459, EC 2.3.1.75). Catalysed by wax synthase / diacylglycerol O-acyltransferase: blr2880.
- Prunasin <=> Amygdalin. Prunasin + D-Glucose <=> Amygdalin + H2O (R02985, EC 3.2.1.21). Catalysed by beta-glucosidase: bll6177, bgl, blr4657.
- (S)-3-Hydroxybutanoyl-CoA <=> Crotonoyl-CoA. (S)-3-Hydroxybutanoyl-CoA <=> Crotonoyl-CoA + H2O (R03026, EC 4.2.1.17). Catalysed by enoyl-CoA hydratase: fadB (bll3036); 3-hydroxyacyl-CoA dehydrogenase / enoyl-CoA hydratase / 3-hydroxybutyryl-CoA epimerase: fadB, blr2428.
- (S)-2-Methylbutanoyl-CoA <=> 2-Methylbut-2-enoyl-CoA. (S)-2-Methylbutanoyl-CoA + Acceptor <=> 2-Methylbut-2-enoyl-CoA + Reduced acceptor (R03172, EC 1.3.8.7). Catalysed by acyl-CoA dehydrogenase: acd, bll2940, bll3855, bll5455, bll6363, bll6377, bll6791, blr0119, blr0120, blr0138, blr0981, blr2947, blr2989, blr3304, blr3437, blr7245, blr7270.
- Links (S)-2-Methylbutanoyl-CoA and CoA. (S)-2-Methylbutanoyl-CoA + Enzyme N6-(dihydrolipoyl)lysine <=> CoA + [Dihydrolipoyllysine-residue (2-methylpropanoyl)transferase] S-(2-methylbutanoyl)dihydrolipoyllysine (R03174, EC 2.3.1.168). Catalysed by 2-oxoisovalerate dehydrogenase E2 component (dihydrolipoyl transacylase): bkdB (blr6333).
- (R)-3-(4-Hydroxyphenyl)lactate <=> 3-(4-Hydroxyphenyl)pyruvate. (R)-3-(4-Hydroxyphenyl)lactate + NAD+ <=> 3-(4-Hydroxyphenyl)pyruvate + NADH + H+ (R03337, EC 1.1.1.237). Catalysed by hydroxycarboxylate dehydrogenase B: bll2917.
- (R)-3-(4-Hydroxyphenyl)lactate <=> 3-(4-Hydroxyphenyl)pyruvate. (R)-3-(4-Hydroxyphenyl)lactate + NADP+ <=> 3-(4-Hydroxyphenyl)pyruvate + NADPH + H+ (R03339, EC 1.1.1.237). Catalysed by hydroxycarboxylate dehydrogenase B: bll2917.
- (S,S)-Butane-2,3-diol <=> (S)-Acetoin. (S,S)-Butane-2,3-diol + NAD+ <=> (S)-Acetoin + NADH + H+ (R03707, EC 1.1.1.76). Catalysed by meso-butanediol dehydrogenase / (S,S)-butanediol dehydrogenase / diacetyl reductase: bll5898.
- 5-Phosphoribosylamine <=> 5'-Phosphoribosylglycinamide. ATP + 5-Phosphoribosylamine + Glycine <=> ADP + Orthophosphate + 5'-Phosphoribosylglycinamide (R04144, EC 6.3.4.13). Catalysed by phosphoribosylamine---glycine ligase: purD (bll7498).
- 5'-Phosphoribosylglycinamide <=> 5'-Phosphoribosyl-N-formylglycinamide. 10-Formyltetrahydrofolate + 5'-Phosphoribosylglycinamide <=> Tetrahydrofolate + 5'-Phosphoribosyl-N-formylglycinamide (R04325, EC 2.1.2.2). Catalysed by phosphoribosylglycinamide formyltransferase 1: purN (blr4126).
- 5'-Phosphoribosyl-N-formylglycinamide <=> 2-(Formamido)-N1-(5'-phosphoribosyl)acetamidine. ATP + 5'-Phosphoribosyl-N-formylglycinamide + L-Glutamine + H2O <=> ADP + Orthophosphate + 2-(Formamido)-N1-(5'-phosphoribosyl)acetamidine + L-Glutamate (R04463, EC 6.3.5.3). Catalysed by phosphoribosylformylglycinamidine synthase subunit PurS: bsl5728; phosphoribosylformylglycinamidine synthase subunit PurQ / glutaminase: purQ; phosphoribosylformylglycinamidine synthase subunit PurL: purL (bll5719).
- 2-(Formamido)-N1-(5'-phosphoribosyl)acetamidine <=> Aminoimidazole ribotide. ATP + 2-(Formamido)-N1-(5'-phosphoribosyl)acetamidine <=> ADP + Orthophosphate + Aminoimidazole ribotide (R04208, EC 6.3.3.1). Catalysed by phosphoribosylformylglycinamidine cyclo-ligase: garS (blr4125).
- Aminoimidazole ribotide <=> 5-Carboxyamino-1-(5-phospho-D-ribosyl)imidazole. ATP + Aminoimidazole ribotide + HCO3- <=> ADP + Orthophosphate + 5-Carboxyamino-1-(5-phospho-D-ribosyl)imidazole (R07404, EC 6.3.4.18). Catalysed by 5-(carboxyamino)imidazole ribonucleotide synthase: purK (blr7115).
- 5-Carboxyamino-1-(5-phospho-D-ribosyl)imidazole <=> 1-(5-Phospho-D-ribosyl)-5-amino-4-imidazolecarboxylate (R07405, EC 5.4.99.18). Catalysed by 5-(carboxyamino)imidazole ribonucleotide mutase: purE (blr7114).
- 1-(5-Phospho-D-ribosyl)-5-amino-4-imidazolecarboxylate <=> 1-(5'-Phosphoribosyl)-5-amino-4-(N-succinocarboxamide)-imidazole. ATP + 1-(5-Phospho-D-ribosyl)-5-amino-4-imidazolecarboxylate + L-Aspartate <=> ADP + Orthophosphate + 1-(5'-Phosphoribosyl)-5-amino-4-(N-succinocarboxamide)-imidazole (R04591, EC 6.3.2.6). Catalysed by phosphoribosylaminoimidazole-succinocarboxamide synthase: purC (bll0812), purC (bll5729).
- 1-(5'-Phosphoribosyl)-5-amino-4-(N-succinocarboxamide)-imidazole <=> 1-(5'-Phosphoribosyl)-5-amino-4-imidazolecarboxamide. 1-(5'-Phosphoribosyl)-5-amino-4-(N-succinocarboxamide)-imidazole <=> Fumarate + 1-(5'-Phosphoribosyl)-5-amino-4-imidazolecarboxamide (R04559, EC 4.3.2.2). Catalysed by adenylosuccinate lyase: purB (blr5690).
- 1-(5'-Phosphoribosyl)-5-amino-4-imidazolecarboxamide <=> 1-(5'-Phosphoribosyl)-5-formamido-4-imidazolecarboxamide. 10-Formyltetrahydrofolate + 1-(5'-Phosphoribosyl)-5-amino-4-imidazolecarboxamide <=> Tetrahydrofolate + 1-(5'-Phosphoribosyl)-5-formamido-4-imidazolecarboxamide (R04560, EC 2.1.2.3). Catalysed by phosphoribosylaminoimidazolecarboxamide formyltransferase / IMP cyclohydrolase: purH.
- (2S,3S)-3-Hydroxy-2-methylbutanoyl-CoA <=> 2-Methylacetoacetyl-CoA. (2S,3S)-3-Hydroxy-2-methylbutanoyl-CoA + NAD+ <=> 2-Methylacetoacetyl-CoA + NADH + H+ (R04203, EC 1.1.1.35). Catalysed by 3-hydroxyacyl-CoA dehydrogenase / enoyl-CoA hydratase / 3-hydroxybutyryl-CoA epimerase: fadB, blr2428.
- (2S,3S)-3-Hydroxy-2-methylbutanoyl-CoA <=> 2-Methylbut-2-enoyl-CoA. (2S,3S)-3-Hydroxy-2-methylbutanoyl-CoA <=> 2-Methylbut-2-enoyl-CoA + H2O (R04204, EC 4.2.1.17). Catalysed by enoyl-CoA hydratase: fadB; 3-hydroxyacyl-CoA dehydrogenase / enoyl-CoA hydratase / 3-hydroxybutyryl-CoA epimerase: fadB, blr2428.
- 2-Octaprenyl-6-methoxy-1,4-benzoquinone <=> 2-Octaprenyl-3-methyl-6-methoxy-1,4-benzoquinone. 2-Octaprenyl-6-methoxy-1,4-benzoquinone + S-Adenosyl-L-methionine <=> 2-Octaprenyl-3-methyl-6-methoxy-1,4-benzoquinone + S-Adenosyl-L-homocysteine (R04990). Catalysed by demethylmenaquinone methyltransferase / 2-methoxy-6-polyprenyl-1,4-benzoquinol methylase: ubiE.
- Ethanol <=> Acetaldehyde. Ethanol + 2 Ferricytochrome c <=> 2 Ferrocytochrome c + Acetaldehyde + 2 H+ (R05198, EC 1.1.2.8). Catalysed by alcohol dehydrogenase (cytochrome c): exaA (blr6207).
- 2-Octaprenyl-3-methyl-5-hydroxy-6-methoxy-1,4-benzoquinone <=> Ubiquinone-8. 2-Octaprenyl-3-methyl-5-hydroxy-6-methoxy-1,4-benzoquinone + S-Adenosyl-L-methionine <=> Ubiquinone-8 + S-Adenosyl-L-homocysteine (R05614, EC 2.1.1.64). Catalysed by 2-polyprenyl-6-hydroxyphenyl methylase / 3-demethylubiquinone-9 3-methyltransferase: ubiG.
- Diplopterol <=> Squalene. Squalene + H2O <=> Diplopterol (R07323, EC 4.2.1.129). Catalysed by squalene-hopene/tetraprenyl-beta-curcumene cyclase: shc (blr3004).
- meso-2,3-Butanediol <=> (R)-Acetoin. meso-2,3-Butanediol + NAD+ <=> (R)-Acetoin + NADH + H+ (R10505, EC 1.1.1.-). Catalysed by meso-butanediol dehydrogenase / (S,S)-butanediol dehydrogenase / diacetyl reductase: bll5898.
- UDP-glucose <=> D-Glucose 1-phosphate. UTP + D-Glucose 1-phosphate <=> Diphosphate + UDP-glucose (R00289, EC 2.7.7.9). Catalysed by UTP--glucose-1-phosphate uridylyltransferase: exoN (blr1499).
- D-Fructose <=> D-Fructose 6-phosphate. ATP + D-Fructose <=> ADP + D-Fructose 6-phosphate (R00760, EC 2.7.1.4). Catalysed by fructokinase: blr3227.
- Sucrose <=> D-Fructose. Sucrose + H2O <=> D-Fructose + D-Glucose (R00801, EC 3.2.1.20). Catalysed by alpha-glucosidase: aglA (blr0901).
- UDP-glucose <=> alpha,alpha'-Trehalose 6-phosphate. UDP-glucose + alpha-D-Glucose 6-phosphate <=> UDP + alpha,alpha'-Trehalose 6-phosphate (R02737, EC 2.4.1.15). Catalysed by trehalose 6-phosphate synthase: otsA (bll0322).
- alpha,alpha'-Trehalose 6-phosphate <=> alpha,alpha-Trehalose. alpha,alpha'-Trehalose 6-phosphate + H2O <=> alpha,alpha-Trehalose + Orthophosphate (R02778, EC 3.1.3.12). Catalysed by trehalose 6-phosphate phosphatase: otsB (bll0323).
- (S)-3-Methyl-2-oxopentanoic acid + Enzyme N6-(lipoyl)lysine <=> [Dihydrolipoyllysine-residue (2-methylpropanoyl)transferase] S-(2-methylbutanoyl)dihydrolipoyllysine + CO2 (R04225, EC 1.2.4.4). Catalysed by 2-oxoisovalerate dehydrogenase E1 component subunit alpha: bkdA1 (blr6331); 2-oxoisovalerate dehydrogenase E1 component subunit beta: bkdA2 (blr6332).
- Prephytoene diphosphate <=> all-trans-Phytoene + Diphosphate (R07270, EC 2.5.1.32). Catalysed by 15-cis-phytoene synthase: bll4732.
- Enzyme N6-(dihydrolipoyl)lysine + NAD+ <=> Enzyme N6-(lipoyl)lysine + NADH + H+ (R07618, EC 1.8.1.4). Catalysed by dihydrolipoyl dehydrogenase: lpdA, bll4778, lpd.

Other genes on the map
- blr7762: homospermidine synthase [K00808; EC 2.5.1.44]
- bll2515: ORF_ID:bll2515; similar to pyruvate phosphate dikinase [K01006; EC 2.7.9.1]
- ppdK (blr2538): pyruvate,orthophosphate dikinase [K01006; EC 2.7.9.1]
- plsX (bll5021): fatty acid/phospholipid synthesis protein [K03621; EC 2.3.1.274]
- bll7628: ORF_ID:bll7628; hypothetical protein [K24843]

Modules complete in this genome
- Valine/isoleucine biosynthesis, pyruvate => valine / 2-oxobutanoate => isoleucine (M00019)
- Cysteine biosynthesis, serine => cysteine (M00021)
- Shikimate pathway, phosphoenolpyruvate + erythrose-4P => chorismate (M00022)
- Tryptophan biosynthesis, chorismate => tryptophan (M00023)
- Histidine biosynthesis, PRPP => histidine (M00026)
- Glyoxylate cycle (M00012)
- Pantothenate biosynthesis, valine/L-aspartate => pantothenate (M00119)
- Threonine biosynthesis, aspartate => homoserine => threonine (M00018)
- Trehalose biosynthesis, D-glucose-1P => trehalose (M00565)
- Leucine biosynthesis, 2-oxoisovalerate => 2-oxoisocaproate (M00432)

Related pathways
- Glycolysis / Gluconeogenesis; Citrate cycle (TCA cycle); Pentose phosphate pathway; Ascorbate and aldarate metabolism; Ubiquinone and other terpenoid-quinone biosynthesis; Arginine biosynthesis; Purine metabolism; Alanine, aspartate and glutamate metabolism; Glycine, serine and threonine metabolism; Monobactam biosynthesis; Cysteine and methionine metabolism; Valine, leucine and isoleucine degradation; Valine, leucine and isoleucine biosynthesis; Lysine biosynthesis; Carbapenem biosynthesis; Histidine metabolism; Tryptophan metabolism; Phenylalanine, tyrosine and tryptophan biosynthesis; Novobiocin biosynthesis; Phenazine biosynthesis; Phosphonate and phosphinate metabolism; Cyanoamino acid metabolism; Starch and sucrose metabolism; Streptomycin biosynthesis; Glycerophospholipid metabolism; Glyoxylate and dicarboxylate metabolism; Butanoate metabolism; Riboflavin metabolism; Pantothenate and CoA biosynthesis; Porphyrin metabolism; Terpenoid backbone biosynthesis; Carotenoid biosynthesis; Sesquiterpenoid and triterpenoid biosynthesis; Biosynthesis of various plant secondary metabolites; Biosynthesis of enediyne antibiotics
